One subsystem of Path2Models BMID000000141417, a genome-scale metabolic model of Chlorobium chlorochromatii (strain CaD3): 15 reactions and 16 genes.
The model assigns no subsystems; reactions are grouped by the KEGG pathway of their KEGG reaction, so a group may be only a fragment of its pathway. Arrows are two-way because the pipeline did not curate directions.

reaction | equation | compartment | EC | gene rule | PMID
alpha-D-Glucose 6-phosphate ketol-isomerase | beta-D-fructofuranose 6-phosphate(2-) <-> alpha-D-glucose 6-phosphate(2-) | intracellular | 5.3.1.9 | Cag_0612 or MetaCyc_GHBW_627_MONOMER | -
ATP:alpha-D-glucose 6-phosphotransferase | H(+) + alpha-D-glucose 6-phosphate(2-) + ADP <-> ATP + alpha-D-glucose | intracellular | 2.7.1.1, 2.7.1.2 | Cag_0199 | -
alpha-D-Glucose 6-phosphate phosphohydrolase | H2O + alpha-D-glucose 6-phosphate(2-) <-> phosphate + alpha-D-glucose | intracellular | 3.1.3.9 | Cag_0199 | -
alpha-D-Glucose 1-phosphate 1,6-phosphomutase | alpha-D-glucose 6-phosphate(2-) <-> alpha-D-glucose 1-phosphate(2-) | intracellular | 5.4.2.10, 5.4.2.2, 5.4.2.5, 5.4.2.6, 5.4.2.8 | MetaCyc_GHBW_485_MONOMER | -
1,4-alpha-D-Glucan:orthophosphate alpha-D-glucosyltransferase | linear maltodextrin + alpha-D-glucose 1-phosphate(2-) <-> starch + phosphate | intracellular | 2.4.1.1 | Cag_1784 | -
1,4-alpha-D-Glucan glucanohydrolase | starch <-> starch + H2O | intracellular | 3.2.1.1 | Cag_1983 | -
UTP:alpha-D-glucose-1-phosphate uridylyltransferase | H(+) + diphosphate(3-) + UDP-D-glucose(2-) <-> H(+) + UTP (3-) + alpha-D-glucose 1-phosphate(2-) | intracellular | 2.7.7.9 | MetaCyc_GHBW_526_MONOMER | -
UDP-glucuronate 4-epimerase | UDP-alpha-D-galacturonate <-> UDP-alpha-D-glucuronate(3-) | intracellular | 5.1.3.6 | Cag_1182 | -
UDP-glucose:NAD+ 6-oxidoreductase | H2O + UDP-D-glucose(2-) + 2 NAD(+) <-> 3 H(+) + 2 NADH(2-) + UDP-alpha-D-glucuronate(3-) | intracellular | 1.1.1.22 | Cag_0821 or MetaCyc_GHBW_831_MONOMER | -
beta-D-Glucose 1-phosphate 1,6-phosphomutase | beta-D-glucose 1-phosphate(2-) <-> beta-D-glucose 6-phosphate(2-) | intracellular | 5.4.2.6 | Cag_0071 or MetaCyc_GHBW_73_MONOMER | -
Maltose alpha-D-glucosylmutase | alpha,alpha-trehalose <-> maltose | intracellular | 5.4.99.16, 5.4.99.6 | Cag_1983 | -
1,4-(1,3;1,4)-beta-D-Glucan 4-glucanohydrolase | H2O + Cellulose <-> cellobiose + Cellulose | intracellular | 3.2.1.4, 3.2.1.91 | Cag_0339 | -
UDP-glucose:glycogen 4-alpha-D-glucosyltransferase | UDP + Cellulose <-> UDP-D-glucose(2-) + Cellulose | intracellular | 2.4.1.12 | Cag_0340 | -
ADP-glucose:1,4-alpha-D-glucan 4-alpha-D-glucosyltransferase | linear maltodextrin + ADP <-> ADP-D-glucose + linear maltodextrin | intracellular | 2.4.1.21 | Cag_1808 | -
alpha-maltose 1-phosphate:(1->4)-alpha-D-glucan 4-alpha-D-maltosyltransferase | linear maltodextrin + phosphate <-> alpha-maltose 1-phosphate + linear maltodextrin | intracellular | 2.4.99.16 | Cag_1984 | -

Subsystem: Starch and sucrose metabolism